Pentose phosphate pathway in an organism or community that the file does not name
Subsystem of 1496.6007.PATRIC.KEGGprot.bhi (csbl/cdifficile_diet_interactions), a genome-scale metabolic model of an organism or community that the file does not name. It holds 16 reactions and 32 genes.
The model file names no subsystems; reactions are grouped by the subsystem or pathway that their identifiers have in BiGG, VMH, KEGG or MetaCyc, so a group may be only a fragment of its pathway.
The model names genes by KEGG entries, such as mkr:MKOR_00050. These are probably homologs, not this organism's own genes.

- NADP + 6-Phospho-D-gluconate <=> NADPH + CO2 + D-Ribulose5-phosphate in the cytosol. Phosphogluconate Dehydrogenase (Decarboxylating) (EC 1.1.1.351, 1.1.1.44), encoded by mkr:MKOR_00050.
- D-Ribulose5-phosphate <=> D-Xylulose5-phosphate in the cytosol. Erythrose-4-Phosphate Epimerase (EC 5.1.3.1), encoded by ciu:G4D55_19145 or cdf:CD630_25750 or cdf:CD630_23190.
- D-Xylulose5-phosphate + alpha-D-Ribose 5-phosphate <=> Glyceraldehyde3-phosphate + Sedoheptulose7-phosphate in the cytosol. Transketolase (EC 2.2.1.1), encoded by cdf:CD630_34590 or cdf:CD630_23210 or rfa:A3L23_04943 or cdf:CD630_34600 or apv:Apar_0129 or cdf:CD630_23220.
- D-Xylulose5-phosphate + D-Erythrose4-phosphate <=> Glyceraldehyde3-phosphate + 6-O-phosphonato-beta-D-fructofuranose in the cytosol. D-Fructose 6-phosphate:D-glyceraldehyde-3-phosphate glycolaldehyde transferase (EC 2.2.1.1), encoded by cdf:CD630_34590 or cdf:CD630_23210 or rfa:A3L23_04943 or cdf:CD630_34600 or apv:Apar_0129 or cdf:CD630_23220.
- Glyceraldehyde3-phosphate + Sedoheptulose7-phosphate <=> D-fructose-6-phosphate + D-Erythrose4-phosphate in the cytosol. Transaldolase (EC 2.2.1.2), encoded by pbq:C3V37_00130 or cdf:CD630_23290 or jeh:EJN90_09355.
- deoxyribose-5-phosphate <=> Acetaldehyde + Glyceraldehyde3-phosphate in the cytosol. 2-Deoxy-D-Ribose-5-Phosphate Acetaldehyde-Lyase (D-Glyceraldehyde-3-Phosphate-Forming) (EC 4.1.2.4), encoded by cdf:CD630_15020.
- 2-Keto-3-deoxy-6-phosphogluconate <=> Pyruvate + Glyceraldehyde3-phosphate in the cytosol. 2-Dehydro-3-Deoxy-D-Gluconate-6-Phosphate D-Glyceraldehyde-3-Phosphate-Lyase (EC 4.1.2.-, 4.1.2.14), encoded by cdf:CD630_36260 or str:Sterm_0677.
- D-arabino-6-Phospho-hex-3-ulose <=> 6-O-phosphonato-beta-D-fructofuranose in the cytosol. D-Arabino-Hex-3-Ulose-6-Phosphate Isomerase (EC 5.3.1.27), encoded by ast:Asulf_00165 or lbm:DS830_06210.
- ribose-5-phosphate <=> D-Ribulose5-phosphate in the cytosol. 5-phosphoribose isomerase (EC 5.3.1.6), encoded by cdf:CD630_23200 or hor:Hore_17930 or cdf:CD630_34800.
- Ribose 1-phosphate <=> alpha-D-Ribose 5-phosphate in the cytosol. Phosphoglucomutase (EC 5.4.2.2, 5.4.2.7), encoded by cdc:CD196_1083 or cdf:CD630_27800 or cdf:CD630_15770 or salx:SALLE_v1c03860.
- deoxyribose-1-phosphate <=> deoxyribose-5-phosphate in the cytosol. 2-Deoxy-D-ribose 1-phosphate 1,5-phosphomutase (EC 5.4.2.7), encoded by cdc:CD196_1083.
- ADP + H+ + deoxyribose-5-phosphate <=> Thyminose + ATP in the cytosol. Deoxyribokinase (EC 2.7.1.15), encoded by cdf:CD630_02990 or pvl:AOB99_08105 or mbj:KQ51_01759.
- ATP + 2-keto-3-deoxygluconate <=> 2-Dehydro-3-deoxy-D-galactonate 6-phosphate + ADP + H+ in the cytosol. ATP:2-dehydro-3-deoxy-D-gluconate 6-phosphotransferase (EC 2.7.1.45), encoded by cdc:CD196_3453.
- D-Ribose + ATP <=> ADP + H+ + ribose-5-phosphate in the cytosol. Ribokinase (EC 2.7.1.15), encoded by cdf:CD630_02990 or pvl:AOB99_08105 or mbj:KQ51_01759.
- ATP + ribose-5-phosphate <=> AMP + H+ + PRPP in the cytosol. 5-phosphoribose pyrophosphorylase (EC 2.7.6.1), encoded by cdf:CD630_35140.
- ATP + Glycerate <=> 2-Phospho-D-glycerate + ADP + H+ in the cytosol. ATP:(R)-glycerate 2-phosphotransferase (EC 2.7.1.-, 2.7.1.165, 2.7.1.31), encoded by cdf:CD630_30840 or caer:CSV91_07250.